Valine, leucine and isoleucine degradation in Methanobacterium sp. (strain SWAN-1)
Subsystem of Path2Models BMID000000141460, a genome-scale metabolic model of Methanobacterium sp. (strain SWAN-1). It holds 13 reactions and 17 genes.
The model assigns no subsystems; reactions are grouped by the KEGG pathway of their KEGG reaction, so a group may be only a fragment of its pathway. Arrows are two-way because the pipeline did not curate directions.

1. acetyl-CoA:acetoacetyl-CoA C-acetyltransferase (thioester-hydrolysing, carboxymethyl-forming), EC 2.3.3.10, 4.1.3.5
   H(+) + CoA + (3S)-3-hydroxy-3-methylglutaryl-CoA(5-) <-> acetoacetyl-CoA(4-) + H2O + acetyl-CoA(4-)  (intracellular)
   Genes: MSWAN_RS04470 [MSWAN_0894]

2. Acetyl-CoA:acetyl-CoA C-acetyltransferase, EC 2.3.1.16, 2.3.1.9
   CoA + acetoacetyl-CoA(4-) <-> 2 acetyl-CoA(4-)  (intracellular)
   Genes: MSWAN_RS04475 [MSWAN_0895]

3. L-Isoleucine:oxygen oxidoreductase (deaminating), EC 1.4.3.2
   H2O + L-isoleucine zwitterion + dioxygen <-> NH4(+) + hydrogen peroxide + (S)-3-methyl-2-oxovalerate  (intracellular)
   Genes: ilvE [MSWAN_2422]

4. L-Isoleucine:2-oxoglutarate aminotransferase, EC 2.6.1.42, 2.6.1.67
   2-oxoglutarate + L-isoleucine zwitterion <-> (S)-3-methyl-2-oxovalerate + L-glutamate  (intracellular)
   Genes: ilvE [MSWAN_2422] or MetaCyc_GHW8_2477_MONOMER

5. R07603, EC 1.2.4.4
   2 H(+) + (S)-3-methyl-2-oxovalerate + Thiamine diphosphate <-> CO(2) + 2-Methyl-1-hydroxybutyl-TPP  (intracellular)
   Genes: MSWAN_RS02940 [MSWAN_0587]

6. R07604, EC 1.2.4.4
   H(+) + [Dihydrolipoyllysine-residue (2-methylpropanoyl)transferase] S-(2-methylbutanoyl)dihydrolipoyllysine + Thiamine diphosphate <-> 2-Methyl-1-hydroxybutyl-TPP + Enzyme N6-(lipoyl)lysine  (intracellular)
   Genes: MSWAN_RS02940 [MSWAN_0587]

7. enzyme N6-(dihydrolipoyl)lysine:NAD+ oxidoreductase, EC 1.8.1.4
   H(+) + NADH(2-) + Enzyme N6-(lipoyl)lysine <-> dihydrolipoylprotein + NAD(+)  (intracellular)
   Genes: MSWAN_RS02940 [MSWAN_0587] or MSWAN_RS00940 [MSWAN_0190] or MSWAN_RS00945 [MSWAN_0191] or MSWAN_RS01085 [MSWAN_0219] or MSWAN_RS01090 [MSWAN_0220] or MSWAN_RS01095 [MSWAN_0221] or MSWAN_RS01100 [MSWAN_0222] or porC [MSWAN_1905] or porD [MSWAN_1906] or porA [MSWAN_1907] or porB [MSWAN_1908]

8. (S)-2-methylbutanoyl-CoA:enzyme N6-(dihydrolipoyl)lysine S-(2-methylbutanoyl)transferase, EC 2.3.1.168
   dihydrolipoylprotein + 2-methylbutanoyl-CoA <-> CoA + [Dihydrolipoyllysine-residue (2-methylpropanoyl)transferase] S-(2-methylbutanoyl)dihydrolipoyllysine  (intracellular)
   Genes: MSWAN_RS02940 [MSWAN_0587]

9. L-leucine:NAD+ oxidoreductase (deaminating), EC 1.4.1.9
   H(+) + NADH(2-) + NH4(+) + 4-methyl-2-oxopentanoate <-> L-leucine zwitterion + H2O + NAD(+)  (intracellular)
   Genes: ilvE [MSWAN_2422]

10. L-Leucine:2-oxoglutarate aminotransferase, EC 2.6.1.42, 2.6.1.6, 2.6.1.67
   4-methyl-2-oxopentanoate + L-glutamate <-> L-leucine zwitterion + 2-oxoglutarate  (intracellular)
   Genes: ilvE [MSWAN_2422] or MetaCyc_GHW8_2477_MONOMER

11. L-Valine:2-oxoglutarate aminotransferase, EC 2.6.1.42, 2.6.1.6
   3-methyl-2-oxobutanoate + L-glutamate <-> L-valine zwitterion + 2-oxoglutarate  (intracellular)
   Genes: ilvE [MSWAN_2422] or MetaCyc_GHW8_2477_MONOMER

12. L-Valine:NAD+ oxidoreductase(deaminating), EC 1.4.1.23, 1.4.1.9
   H(+) + NADH(2-) + NH4(+) + 3-methyl-2-oxobutanoate <-> L-valine zwitterion + H2O + NAD(+)  (intracellular)
   Genes: ilvE [MSWAN_2422]

13. 3-methyl-2-oxobutanoate:ferredoxin oxidoreductase (decarboxylating;CoA-2-methylpropanoylating), EC 1.2.7.7
   H(+) + CO(2) + reduced ferredoxin + isobutyryl-CoA <-> CoA + oxidized ferredoxin + 3-methyl-2-oxobutanoate  (intracellular)
   Genes: MetaCyc_GHW8_191_MONOMER or MetaCyc_GHW8_190_MONOMER

Genes: MSWAN_RS02940, MSWAN_RS00940, MSWAN_RS00945, MSWAN_RS01085, MSWAN_RS01090, MSWAN_RS01095, MSWAN_RS01100, porC, porD, porA, porB, MSWAN_RS04475, MSWAN_RS04470, ilvE, MetaCyc_GHW8_2477_MONOMER, MetaCyc_GHW8_191_MONOMER, MetaCyc_GHW8_190_MONOMER